Starch and sucrose metabolism in Chlamydia trachomatis serovar G (strain G/9768)
Subsystem of Path2Models BMID000000142818, a genome-scale metabolic model of Chlamydia trachomatis serovar G (strain G/9768). It holds 9 reactions and 10 genes.
The model assigns no subsystems; reactions are grouped by the KEGG pathway of their KEGG reaction, so a group may be only a fragment of its pathway. Arrows are two-way because the pipeline did not curate directions.

1. alpha-D-Glucose 6-phosphate ketol-isomerase (MNXR35757_i), EC 5.3.1.9
   beta-D-fructofuranose 6-phosphate(2-) ⇌ alpha-D-glucose 6-phosphate(2-)  (intracellular)
   Genes: G9768_01950 or MetaCyc_GJU4_399_MONOMER

2. alpha-D-Glucose 1-phosphate 1,6-phosphomutase (MNXR34277_i), EC 5.4.2.10, 5.4.2.2, 5.4.2.5, 5.4.2.6, 5.4.2.8
   alpha-D-glucose 6-phosphate(2-) ⇌ alpha-D-glucose 1-phosphate(2-)  (intracellular)
   Genes: MetaCyc_GJU4_309_MONOMER

3. ATP:alpha-D-glucose-1-phosphate adenylyltransferase (MNXR33815_i), EC 2.7.7.27
   H(+) + ATP + alpha-D-glucose 1-phosphate(2-) ⇌ diphosphate(3-) + ADP-D-glucose  (intracellular)
   Genes: G9768_02565 or MetaCyc_GJU4_519_MONOMER

4. ADP-glucose:1,4-alpha-D-glucan 4-alpha-D-glucosyltransferase (MNXR59368_i), EC 2.4.1.21
   linear maltodextrin + ADP ⇌ ADP-D-glucose + linear maltodextrin  (intracellular)
   Genes: G9768_04230

5. 1,4-alpha-D-Glucan:1,4-alpha-D-glucan 6-alpha-D-(1,4-alpha-D-glucano)-transferase (MNXR59322_i), EC 2.4.1.18
   linear maltodextrin ⇌ starch  (intracellular)
   Genes: G9768_04615

6. 1,4-alpha-D-Glucan:orthophosphate alpha-D-glucosyltransferase (MNXR59323_i), EC 2.4.1.1
   linear maltodextrin + alpha-D-glucose 1-phosphate(2-) ⇌ starch + phosphate  (intracellular)
   Genes: G9768_01275

7. R09995 (MNXR61295_i)
   alpha,alpha-trehalose ⇌ starch  (intracellular)
   Genes: G9768_00225

8. 1,4-alpha-D-Glucan:1,4-alpha-D-glucan 4-alpha-D-glycosyltransferase (MNXR59801_i), EC 2.4.1.25
   maltose ⇌ D-glucopyranose + linear maltodextrin  (intracellular)
   Genes: G9768_00450

9. maltose glucohydrolase (MNXR14508_i), EC 3.2.1.20
   maltose + H2O ⇌ 2 alpha-D-glucose  (intracellular)
   Genes: G9768_00450